Vitamin B2 metabolism in Escherichia coli KTE148
Subsystem of AGORA2 Escherichia coli KTE148, a genome-scale metabolic model of Escherichia coli KTE148, version 2.01. It holds 16 reactions and 22 genes.

1. 3,4-Dihydroxy-2-butanone-4-phosphate synthase, EC 4.1.99.12
   D-ribulose 5-phosphate(2-) -> 3,4-dihydroxy-2-butanone 4-phosphate + Formate + proton  (cytosol)
   Genes: 1169391.3.3276_6.peg
   MetaNetX MNXR26412

2. riboflavin synthase, EC 2.5.1.9
   4-(1-D-Ribitylamino)-5-aminouracil + 3,4-dihydroxy-2-butanone 4-phosphate -> 6,7-Dimethyl-8-(1-D-ribityl)lumazine + 2 Water + hydrogenphosphate  (cytosol)
   Genes: 1169391.3.439_8.peg
   MetaNetX MNXR82301

3. riboflavin synthase, EC 2.5.1.9
   2 6,7-Dimethyl-8-(1-D-ribityl)lumazine -> 4-(1-D-Ribitylamino)-5-aminouracil + Riboflavin  (cytosol)
   Genes: 1169391.3.1761_10.peg
   MetaNetX MNXR84099

4. CTP:riboflavin 5-phosphotransferase
   CTP + Riboflavin <-> CDP + FMN + proton  (cytosol)
   Genes: WP_001296434.1

5. Acid Phosphatase (FMN), EC 3.1.3.2
   FMN + Water -> hydrogenphosphate + Riboflavin  (cytosol)
   Genes: WP_000114251.1
   MetaNetX MNXR68280

6. Riboflavin Kinase, EC 2.7.1.26
   ATP + Riboflavin -> ADP + FMN + proton  (cytosol)
   Genes: 1169391.3.71_19_17.peg
   KEGG R00549; MetaNetX MNXR103429

7. FMN Adenylyltransferase, EC 2.7.7.2
   ATP + FMN + proton -> Flavin adenine dinucleotide oxidized + Diphosphate  (cytosol)
   Genes: 1169391.3.71_19_17.peg
   Rhea 17240; KEGG R00161; MetaNetX MNXR95501

8. FMN reductase, EC 1.5.1.29
   FMN + proton + Nicotinamide adenine dinucleotide - reduced -> Reduced FMN + Nicotinamide adenine dinucleotide  (cytosol)
   Genes: WP_001028098.1 or WP_001179444.1 or WK7_RS19485
   MetaNetX MNXR69003

9. diaminohydroxyphosphoribosylaminopryrimidine deaminase (25drapp), EC 3.5.4.26
   2,5-Diamino-6-(ribosylamino)-4-(3H)-pyrimidinone 5-phosphate + Water + proton -> 5-Amino-6-(5-phosphoribosylamino)uracil + Ammonium  (cytosol)
   Genes: 1169391.3.438_2_5.peg

10. 5-amino-6-(5-phosphoribosylamino)uracil reductase, EC 1.1.1.193
   5-Amino-6-(5-phosphoribosylamino)uracil + proton + Nicotinamide adenine dinucleotide phosphate - reduced -> 5-Amino-6-(5-phosphoribitylamino)uracil + Nicotinamide adenine dinucleotide phosphate  (cytosol)
   Genes: 1169391.3.438_2_5.peg
   MetaNetX MNXR745

11. pyrimidine phosphatase, EC 3.1.3.-
   5-Amino-6-(5-phosphoribitylamino)uracil + Water -> 4-(1-D-Ribitylamino)-5-aminouracil + hydrogenphosphate  (cytosol)
   Genes: WP_001296149.1
   MetaNetX MNXR4352

12. Ferroxidase, EC 1.16.3.1
   4 Fe2+ + 4 proton + O2 -> 4 Fe3+ + 2 Water  (cytosol)
   Genes: WK7_RS20145
   MetaNetX MNXR2250

13. GTP cyclohydrolase II, EC 3.5.4.25
   GTP + 3 Water -> 2,5-Diamino-6-hydroxy-4-(5-phosphoribosylamino)-pyrimidine + Formate + 2 proton + Diphosphate  (cytosol)
   Genes: 1169391.3.1341.peg
   MetaNetX MNXR2835

14. diaminohydroxyphosphoribosylaminopyrimidine deaminase, EC 3.5.4.26
   2,5-Diamino-6-hydroxy-4-(5-phosphoribosylamino)-pyrimidine + Water + proton -> 5-Amino-6-(5-phosphoribosylamino)uracil + Ammonium  (cytosol)
   Genes: (WK7_RS22020 and WK7_RS22020) or (WP_001296347.1 or WK7_RS09610)
   MetaNetX MNXR82287

15. GTP diphosphokinase, EC 2.7.6.5
   ATP + GTP -> AMP + Guanosine 3-diphosphate 5-triphosphate + proton  (cytosol)
   Genes: WK7_RS10140 or WK7_RS05625 or WP_000226815.1
   MetaNetX MNXR69192

16. 5-Nucleotidase (dTMP), EC 3.1.3.35, 3.1.3.5, 3.1.3.89
   Water + NMN -> hydrogenphosphate + N-Ribosylnicotinamide  (cytosol)
   Genes: (WK7_RS21695 or WK7_RS04065) or WK7_RS03415
   MetaNetX MNXR15016

Genes: WP_000114251.1, 1169391.3.438_2_5.peg, 1169391.3.3276_6.peg, WK7_RS22020, WP_001296347.1, WK7_RS09610, WK7_RS20145, 1169391.3.71_19_17.peg, WP_001028098.1, WP_001179444.1, WK7_RS19485, 1169391.3.1341.peg, WK7_RS10140, WK7_RS05625, WP_000226815.1, WK7_RS21695, WK7_RS04065, WK7_RS03415, WP_001296149.1, WP_001296434.1, 1169391.3.439_8.peg, 1169391.3.1761_10.peg